Galactose metabolism in Cutibacterium avidum 44067
Subsystem of 1170318.3 (emmamglass/ProbioticsAndWomensHealth), a genome-scale metabolic model of Cutibacterium avidum 44067. It holds 10 reactions and 15 genes.
The model file names no subsystems; reactions are grouped by the subsystem or pathway that their identifiers have in BiGG, VMH, KEGG or MetaCyc, so a group may be only a fragment of its pathway.
The model names genes by KEGG entries, such as pra:PALO_10870. These are probably homologs, not this organism's own genes.

reaction | equation | compartment | EC | gene rule | PMID
ATP:D-galactose 1-phosphotransferase | ATP + Galactose ⇌ ADP + D-Galactose 1-phosphate + H+ | cytosol | 2.7.1.6 | pra:PALO_10870 or pra:PALO_11325 | -
UDPglucose:alpha-D-galactose-1-phosphate uridylyltransferase | UDP-glucose + D-Galactose 1-phosphate ⇌ UDP-galactose + Glucose-1-phosphate | cytosol | 2.7.7.12 | pcay:FRD00_02935 | -
4-epimerase | UDP-glucose ⇌ UDP-galactose | cytosol | 5.1.3.2 | pra:PALO_10215 or fil:BN1229_v1_1398 | -
Protein-N(pai)-phosphohistidine:sugar N(pai)-phosphotransferase | Dulcose + Protein N-pros-phosphohistidine ⇌ Galactitol 1-phosphate + Protein histidine | cytosol | 2.7.1.69 | pra:PALO_08740 or pra:PALO_08735 or pra:PALO_08780 | -
Sucrose Alpha-Glucohydrolase | Sucrose + H2O ⇌ D-Fructose + ALPHA-D-GLUCOSE | cytosol | 3.2.1.10, 3.2.1.20, 3.2.1.26 | pra:PALO_03020 or pbu:L21SP3_01632 | -
Lactose galactohydrolase | beta-Lactose + H2O ⇌ beta D-Galactose + ALPHA-D-GLUCOSE | cytosol | 3.2.1.108 | ttm:Tthe_1930 or pra:PALO_02445 | -
ATP:D-tagatose-6-phosphate 1-phosphotransferase | D-Tagatose 6-phosphate + ATP ⇌ D-Tagatose 1,6-biphosphate + ADP + H+ | cytosol | 2.7.1.11, 2.7.1.144, 2.7.1.56 | pra:PALO_10155 or pra:PALO_09915 or pra:PALO_10965 | -
CTP:D-Tagatose 6-phosphate 1-phosphotransferase | CTP + D-Tagatose 6-phosphate ⇌ H+ + CDP + D-Tagatose 1,6-biphosphate | cytosol | 2.7.1.11 | pra:PALO_09915 or pra:PALO_10965 | -
ITP:D-Tagatose 6-phosphate 1-phosphotransferase | ITP + D-Tagatose 6-phosphate ⇌ H+ + IDP + D-Tagatose 1,6-biphosphate | cytosol | 2.7.1.11 | pra:PALO_09915 or pra:PALO_10965 | -
UTP:D-Tagatose 6-phosphate 1-phosphotransferase | UTP + D-Tagatose 6-phosphate ⇌ UDP + H+ + D-Tagatose 1,6-biphosphate | cytosol | 2.7.1.11 | pra:PALO_09915 or pra:PALO_10965 | -